One subsystem of Path2Models BMID000000141083, a genome-scale metabolic model of Veillonella parvula (strain ATCC 10790 / DSM 2008 / JCM 12972 / Te3): 22 reactions and 45 genes.
The model assigns no subsystems; reactions are grouped by the KEGG pathway of their KEGG reaction, so a group may be only a fragment of its pathway. Arrows are two-way because the pipeline did not curate directions.

reaction | equation | compartment | EC | gene rule | PMID
Acetyl-CoA:acetyl-CoA C-acetyltransferase | CoA + acetoacetyl-CoA(4-) ⇌ 2 acetyl-CoA(4-) | intracellular | 2.3.1.16, 2.3.1.9 | Vpar_0651 | -
acetyl-CoA:phosphate acetyltransferase | CoA + acetyl phosphate(2-) ⇌ acetyl-CoA(4-) + phosphate | intracellular | 2.3.1.8 | Vpar_1716 or MetaCyc_GHOS_1780_MONOMER | -
pyruvate:ferredoxin 2-oxidoreductase (CoA-acetylating) | H(+) + CO(2) + reduced ferredoxin + acetyl-CoA(4-) ⇌ CoA + oxidized ferredoxin + pyruvate | intracellular | 1.2.7.-, 1.2.7.1 | Vpar_0255 or Vpar_0470 or Vpar_1390 or MetaCyc_GHOS_1435_MONOMER or MetaCyc_GHOS_1514_MONOMER | -
2-oxoglutarate:ferredoxin oxidoreductase (decarboxylating) | 2 H(+) + CO(2) + 2 reduced ferredoxin + succinyl-CoA(5-) ⇌ CoA + 2 oxidized ferredoxin + 2-oxoglutarate | intracellular | 1.2.7.3 | Vpar_1460 or Vpar_1461 or Vpar_0470 | -
carbon-monoxide,water:ferredoxin oxidoreductase | CO(2) + reduced ferredoxin ⇌ oxidized ferredoxin + H2O + carbon monoxide(1+) | intracellular | 1.2.7.4 | Vpar_0209 or Vpar_0285 | -
Pyruvate:carbon-dioxide ligase (ADP-forming) | pyruvate + ATP + bicarbonate ⇌ H(+) + oxaloacetate + ADP + phosphate | intracellular | 6.4.1.1 | Vpar_0752 or Vpar_0396 or MetaCyc_GHOS_773_MONOMER | -
phosphate:oxaloacetate carboxy-lyase (adding phosphate;phosphoenolpyruvate-forming) | H(+) + oxaloacetate + phosphate ⇌ CO(2) + H2O + phosphoenolpyruvate | intracellular | 4.1.1.31 | Vpar_0207 | -
formate:NADP+ oxidoreductase | formate + NADP(+) ⇌ CO(2) + NADPH | intracellular | 1.2.1.2, 1.2.1.43 | MetaCyc_GHOS_1299_MONOMER | -
ATP:pyruvate,water phosphotransferase | H2O + pyruvate + ATP ⇌ 2 H(+) + AMP + phosphoenolpyruvate + phosphate | intracellular | 2.7.9.2 | Vpar_1061 or Vpar_1405 or MetaCyc_GHOS_1090_MONOMER | -
acetyl-CoA:oxaloacetate C-acetyltransferase [(pro-S)-carboxymethyl-forming, ADP-phosphorylating] | CoA + citrate + ATP ⇌ acetyl-CoA(4-) + oxaloacetate + ADP + phosphate | intracellular | 2.3.3.8, 4.1.3.6 | Vpar_1399 or Vpar_1400 or Vpar_1401 | -
(S)-malate:NAD+ oxidoreductase | H(+) + NADH(2-) + oxaloacetate ⇌ NAD(+) + (S)-malate | intracellular | 1.1.1.299, 1.1.1.37, 1.1.1.38 | - | -
(S)-malate hydro-lyase (fumarate-forming) | H2O + fumarate(2-) ⇌ (S)-malate | intracellular | 4.2.1.2 | Vpar_1528 or Vpar_1529 or Vpar_1657 or MetaCyc_GHOS_1558_MONOMER | -
5-methyltetrahydrofolate:NAD+ oxidoreductase | H(+) + NADH(2-) + (6R)-5,10-methylenetetrahydrofolate ⇌ 5-methyltetrahydrofolate(2-) + NAD(+) | intracellular | 1.5.1.20 | MetaCyc_GHOS_1916_MONOMER | -
(R)-Methylmalonyl-CoA CoA-carbonylmutase | succinyl-CoA(5-) ⇌ (R)-methylmalonyl-CoA(5-) | intracellular | 5.4.99.2 | Vpar_1247 or Vpar_1248 or Vpar_1762 or Vpar_1763 | -
Methylmalonyl-CoA epimerase | (R)-methylmalonyl-CoA(5-) ⇌ (S)-methylmalonyl-CoA(5-) | intracellular | 5.1.99.1 | Vpar_1245 | -
ATP:acetate phosphotransferase | acetyl phosphate(2-) + ADP ⇌ acetate + ATP | intracellular | 2.7.2.1, 2.7.2.15 | Vpar_1231 or MetaCyc_GHOS_1263_MONOMER | -
Succinate:(acceptor) oxidoreductase | H(+) + succinate(2-) + FAD ⇌ H(+) + FADH2 + fumarate(2-) | intracellular | 1.3.5.1, 1.3.99.1 | Vpar_1704 or Vpar_1705 | -
5,10-methylenetetrahydrofolate:NADP+ oxidoreductase | (6R)-5,10-methylenetetrahydrofolate + NADP(+) ⇌ (6R)-5,10-methenyltetrahydrofolate + NADPH | intracellular | 1.5.1.5 | Vpar_1519 or MetaCyc_GHOS_1578_MONOMER | -
5,10-Methenyltetrahydrofolate 5-hydrolase (decyclizing) | H2O + (6R)-5,10-methenyltetrahydrofolate ⇌ H(+) + 10-formyltetrahydrofolate(2-) | intracellular | 3.5.4.9, 6.3.4.3 | Vpar_1519 or MetaCyc_GHOS_1578_MONOMER | -
Formate:tetrahydrofolate ligase (ADP-forming) | ATP + formate + (6S)-5,6,7,8-tetrahydrofolate ⇌ 10-formyltetrahydrofolate(2-) + ADP + phosphate | intracellular | 3.5.4.9, 6.3.4.3 | Vpar_1289 or Vpar_0370 or Vpar_0371 or MetaCyc_GHOS_1322_MONOMER | -
citrate hydro-lyase (cis-aconitate-forming) | H2O + cis-aconitate(3-) ⇌ citrate | intracellular | 4.2.1.3, 4.2.1.4 | MetaCyc_GHOS_98_MONOMER | -
(S)-3-Hydroxybutanoyl-CoA hydro-lyase | H2O + crotonoyl-CoA(4-) ⇌ (S)-3-hydroxybutanoyl-CoA(4-) | intracellular | 4.2.1.-, 4.2.1.116, 4.2.1.17, 4.2.1.55 | MetaCyc_GHOS_1493_MONOMER | -

Subsystem: Carbon fixation pathways in prokaryotes